Path2Models BMID000000142695: Pantothenate and CoA biosynthesis
Organism: Ruminococcus champanellensis (strain DSM 18848 / JCM 17042 / 18P13)
9 reactions and 8 genes.
The model assigns no subsystems; reactions are grouped by the KEGG pathway of their KEGG reaction, so a group may be only a fragment of its pathway. Arrows are two-way because the pipeline did not curate directions.

1. 5,6-Dihydrouracil amidohydrolase (MNXR1580_i), EC 3.5.2.2
   H2O + 5,6-dihydrouracil ⇌ H(+) + N-carbamoyl-beta-alaninate  (intracellular)
   Genes: hydA
   KEGG R02269

2. L-Valine:2-oxoglutarate aminotransferase (MNXR32586_i), EC 2.6.1.42, 2.6.1.6
   3-methyl-2-oxobutanoate + L-glutamate ⇌ L-valine zwitterion + 2-oxoglutarate  (intracellular)
   Genes: RUM_RS00925
   KEGG R01214

3. pyruvate:pyruvate acetaldehydetransferase (decarboxylating) (MNXR392_i), EC 2.2.1.6, 4.1.3.18
   H(+) + 2 pyruvate ⇌ CO(2) + 2-acetyllactate  (intracellular)
   Genes: ilvN or ilvB
   KEGG R00006, R00226

4. ATP:pantothenate 4'-phosphotransferase (MNXR15661_i), EC 2.7.1.33
   H(+) + N-[(R)-4-phosphonatopantothenoyl]-L-cysteinate + ADP ⇌ ATP + N-[(R)-pantothenoyl]-L-cysteinate  (intracellular)
   Genes: RUM_RS00180
   KEGG R04391

5. ATP:pantothenate 4'-phosphotransferase (MNXR4362_i), EC 2.7.1.33
   H(+) + (R)-4'-phosphopantothenate + ADP ⇌ ATP + (R)-pantothenate  (intracellular)
   Genes: RUM_RS00180
   KEGG R03018

6. CoA:apo-[acyl-carrier-protein] pantetheinephosphotransferase (MNXR35618_i), EC 2.7.8.-, 2.7.8.7
   CoA + apo-[acyl-carrier protein] ⇌ adenosine 3',5'-bisphosphate + holo-[acyl-carrier protein]  (intracellular)
   Genes: RUM_RS11820 or RUM_RS11950
   KEGG R01625

7. ATP:pantothenate 4'-phosphotransferase (MNXR5843_i), EC 2.7.1.33, 2.7.1.34
   H(+) + D-pantetheine 4'-phosphate + ADP ⇌ pantetheine + ATP  (intracellular)
   Genes: RUM_RS00180
   KEGG R02971

8. ATP:pantetheine-4'-phosphate adenylyltransferase (MNXR4514_i), EC 2.7.7.3
   H(+) + ATP + D-pantetheine 4'-phosphate ⇌ diphosphate(3-) + 3'-dephospho-CoA(2-)  (intracellular)
   Genes: coaD
   KEGG R03035

9. Dephospho-CoA nucleotidohydrolase (MNXR1773_i), EC 3.6.1.9
   H2O + 3'-dephospho-CoA(2-) ⇌ 2 H(+) + AMP + D-pantetheine 4'-phosphate  (intracellular)
   Genes: coaD
   KEGG R03036